Cardiolipin Biosynthesis CL(i-14:0/i-15:0/a-13:0/i-21:0) (SMP0062653, PW063608)

Organism: Homo sapiens
Category: Disease

Summary
Cardiolipin (CL) is an important component of the inner mitochondrial membrane where it constitutes about 20% of the total lipid composition. It is essential for the optimal function of numerous enzymes that are involved in mitochondrial energy metabolism. (Wikipedia) Cardiolipin biosynthesis occurs mainly in the mitochondria, but there also exists an alternative synthesis route for CDP-diacylglycerol that takes place in the endoplasmic reticulum. This second route may supplement this pathway. All membrane-localized enzymes are coloured dark green in the image. First, dihydroxyacetone phosphate (or glycerone phosphate) from glycolysis is used by the cytosolic enzyme glycerol-3-phosphate dehydrogenase [NAD(+)] to synthesize sn-glycerol 3-phosphate. Second, the mitochondrial outer membrane enzyme glycerol-3-phosphate acyltransferase esterifies an acyl-group to the sn-1 position of sn-glycerol 3-phosphate to form 1-acyl-sn-glycerol 3-phosphate (lysophosphatidic acid or LPA). Third, the enzyme 1-acyl-sn-glycerol-3-phosphate acyltransferase converts LPA into phosphatidic acid (PA or 1,2-diacyl-sn-glycerol 3-phosphate) by esterifying an acyl-group to the sn-2 position of the glycerol backbone. PA is then transferred to the inner mitochondrial membrane to continue cardiolipin synthesis. Fourth, magnesium-dependent phosphatidate cytidylyltransferase catalyzes the conversion of PA into CDP-diacylglycerol. Fifth, CDP-diacylglycerol--glycerol-3-phosphate 3-phosphatidyltransferase synthesizes phosphatidylglycerophosphate (PGP). Sixth, phosphatidylglycerophosphatase and protein-tyrosine phosphatase dephosphorylates PGP to form phosphatidylglycerol (PG). Last, cardiolipin synthase catalyzes the synthesis of cardiolipin by transferring a phosphatidyl group from a second CDP-diacylglycerol to PG. It requires a divalent metal cation cofactor. Newly synthesized cardiolipins undergo remodeling, a process carried out by the enzyme tafazzin. A mutated tafazzin gene disrupts this post-synthetic remodeling and causes Barth syndrome (BTHS), an X-linked human disease (PMID: 16973164). BTHS patients seem to lack acyl specificity and consequently, many potential cardiolipin species can exist (PMID: 16226238).

Proteins
Phosphatidate cytidylyltransferase 2 (CDS2, O95674); Cardiolipin synthase (CRLS1, Q9UJA2); CDP-diacylglycerol--glycerol-3-phosphate 3-phosphatidyltransferase, mitochondrial (PGS1, Q32NB8); Glycerol-3-phosphate acyltransferase 1, mitochondrial (GPAM, Q9HCL2); Glycerol-3-phosphate dehydrogenase [NAD(+)], cytoplasmic (GPD1, P21695); Phosphatidylglycerophosphatase and protein-tyrosine phosphatase 1 (PTPMT1, Q8WUK0); 1-acyl-sn-glycerol-3-phosphate acyltransferase epsilon (AGPAT5, Q9NUQ2)

Metabolites
CDP-DG(a-13:0/i-21:0); CDP-DG(i-14:0/i-15:0); CL(i-14:0/i-15:0/a-13:0/i-21:0); Coenzyme A; Cytidine monophosphate; Cytidine triphosphate; Dihydroxyacetone phosphate; Glycerol 3-phosphate; Hydrogen Ion; Isopentadecanoyl-CoA; Isotetradecanoyl-CoA; LPA(i-14:0/0:0); NAD; NADH; PA(i-14:0/i-15:0); PG(i-14:0/i-15:0); PGP(i-14:0/i-15:0); Phosphate; Pyrophosphate; Water

Reactions
1. NADH + Dihydroxyacetone phosphate + Hydrogen Ion => NAD + Glycerol 3-phosphate; catalysed by Glycerol-3-phosphate dehydrogenase [NAD(+)], cytoplasmic (GPD1)
2. Isotetradecanoyl-CoA + Glycerol 3-phosphate => Coenzyme A + LPA(i-14:0/0:0); catalysed by Glycerol-3-phosphate acyltransferase 1, mitochondrial (GPAM)
3. LPA(i-14:0/0:0) + Isopentadecanoyl-CoA => Coenzyme A + PA(i-14:0/i-15:0); catalysed by 1-acyl-sn-glycerol-3-phosphate acyltransferase epsilon (AGPAT5)
4. Cytidine triphosphate + PA(i-14:0/i-15:0) => CDP-DG(i-14:0/i-15:0) + Pyrophosphate; catalysed by Phosphatidate cytidylyltransferase 2 (CDS2); EC 2.7.7.41
5. CDP-DG(i-14:0/i-15:0) + Glycerol 3-phosphate => PGP(i-14:0/i-15:0) + Cytidine monophosphate; catalysed by CDP-diacylglycerol--glycerol-3-phosphate 3-phosphatidyltransferase, mitochondrial (PGS1); EC 2.7.8.5
6. PGP(i-14:0/i-15:0) + Water => PG(i-14:0/i-15:0) + Phosphate; catalysed by Phosphatidylglycerophosphatase and protein-tyrosine phosphatase 1 (PTPMT1)
7. PG(i-14:0/i-15:0) + CDP-DG(a-13:0/i-21:0) => Cytidine monophosphate + CL(i-14:0/i-15:0/a-13:0/i-21:0); catalysed by Cardiolipin synthase (CRLS1)

Linked pathways
Glycolysis via Dihydroxyacetone phosphate

References
PMID 16678169, PMID 21173190, PMID 22409430, PMID 18238778, PMID 16460752, PMID 24549054, PMID 7772607, PMID 14702039, PMID 17974005